EMBL GEMs Helicobacter macacae MIT 99 5501: Transport, Inner Membrane
Organism: Helicobacter macacae MIT 99 5501
92 reactions and 19 genes.
The model file names no subsystems; reactions are grouped by the subsystem or pathway that their identifiers have in BiGG, VMH, KEGG or MetaCyc, so a group may be only a fragment of its pathway.

- 1,2-Diacyl-sn-glycerol (didodecanoyl, n-C12:0) [periplasm] => 1,2-Diacyl-sn-glycerol (didodecanoyl, n-C12:0) [cytosol]. 1,2 diacylglycerol transport via flipping (periplasm to cytoplasm, n-C12:0), no gene assigned.
- 1,2-Diacyl-sn-glycerol (ditetradecanoyl, n-C14:0) [periplasm] => 1,2-Diacyl-sn-glycerol (ditetradecanoyl, n-C14:0) [cytosol]. 1,2 diacylglycerol transport via flipping (periplasm to cytoplasm, n-C14:0), no gene assigned.
- 1,2-Diacyl-sn-glycerol (ditetradec-7-enoyl, n-C14:1) [periplasm] => 1,2-Diacyl-sn-glycerol (ditetradec-7-enoyl, n-C14:1) [cytosol]. 1,2 diacylglycerol transport via flipping (periplasm to cytoplasm, n-C14:1), no gene assigned.
- 1,2-Diacyl-sn-glycerol (dihexadecanoyl, n-C16:0) [periplasm] => 1,2-Diacyl-sn-glycerol (dihexadecanoyl, n-C16:0) [cytosol]. 1,2 diacylglycerol transport via flipping (periplasm to cytoplasm, n-C16:0), no gene assigned.
- 1,2-Diacyl-sn-glycerol (dioctadecanoyl, n-C18:0) [periplasm] => 1,2-Diacyl-sn-glycerol (dioctadecanoyl, n-C18:0) [cytosol]. 1,2 diacylglycerol transport via flipping (periplasm to cytoplasm, n-C18:0), no gene assigned.
- 2-tetradec-7-enoyl-sn-glycerol 3-phosphate [periplasm] => 2-tetradec-7-enoyl-sn-glycerol 3-phosphate [cytosol]. 2-Acyl-sn-glycero-3-phosphatidate (n-C14:1) transporter via facilitated diffusion (periplasm), no gene assigned.
- 2-octadec-11-enoyl-sn-glycerol 3-phosphate [periplasm] => 2-octadec-11-enoyl-sn-glycerol 3-phosphate [cytosol]. 2-Acyl-sn-glycero-3-phosphatidate (n-C18:1) transporter via facilitated diffusion (periplasm), no gene assigned.
- 2-Acyl-sn-glycero-3-phosphoethanolamine (n-C12:0) [periplasm] => 2-Acyl-sn-glycero-3-phosphoethanolamine (n-C12:0) [cytosol]. 2-Acyl-sn-glycero-3-phosphoethanolamine (n-C12:0) transporter via facilitated diffusion (periplasm), no gene assigned.
- 2-Acyl-sn-glycero-3-phosphoethanolamine (n-C14:0) [periplasm] => 2-Acyl-sn-glycero-3-phosphoethanolamine (n-C14:0) [cytosol]. 2-Acyl-sn-glycero-3-phosphoethanolamine (n-C14:0) transporter via facilitated diffusion (periplasm), no gene assigned.
- 2-Acyl-sn-glycero-3-phosphoethanolamine (n-C16:0) [periplasm] => 2-Acyl-sn-glycero-3-phosphoethanolamine (n-C16:0) [cytosol]. 2-Acyl-sn-glycero-3-phosphoethanolamine (n-C16:0) transporter via facilitated diffusion (periplasm), no gene assigned.
- 2-Acyl-sn-glycero-3-phosphoethanolamine (n-C18:0) [periplasm] => 2-Acyl-sn-glycero-3-phosphoethanolamine (n-C18:0) [cytosol]. 2-Acyl-sn-glycero-3-phosphoethanolamine (n-C18:0) transporter via facilitated diffusion (periplasm), no gene assigned.
- 2-Acyl-sn-glycero-3-phosphoethanolamine (n-C18:1) [periplasm] => 2-Acyl-sn-glycero-3-phosphoethanolamine (n-C18:1) [cytosol]. 2-Acyl-sn-glycero-3-phosphoethanolamine (n-C18:1) transporter via facilitated diffusion (periplasm), no gene assigned.
- 2-Acyl-sn-glycero-3-phosphoglycerol (n-C12:0) [periplasm] => 2-Acyl-sn-glycero-3-phosphoglycerol (n-C12:0) [cytosol]. 2-Acyl-sn-glycero-3-phosphoglycerol (n-C12:0) transporter via facilitated diffusion (periplasm), no gene assigned.
- 2-Acyl-sn-glycero-3-phosphoglycerol (n-C14:0) [periplasm] => 2-Acyl-sn-glycero-3-phosphoglycerol (n-C14:0) [cytosol]. 2-Acyl-sn-glycero-3-phosphoglycerol (n-C14:0) transporter via facilitated diffusion (periplasm), no gene assigned.
- 2-Acyl-sn-glycero-3-phosphoglycerol (n-C16:0) [periplasm] => 2-Acyl-sn-glycero-3-phosphoglycerol (n-C16:0) [cytosol]. 2-Acyl-sn-glycero-3-phosphoglycerol (n-C16:0) transporter via facilitated diffusion (periplasm), no gene assigned.
- 2-Acyl-sn-glycero-3-phosphoglycerol (n-C16:1) [periplasm] => 2-Acyl-sn-glycero-3-phosphoglycerol (n-C16:1) [cytosol]. 2-Acyl-sn-glycero-3-phosphoglycerol (n-C16:1) transporter via facilitated diffusion (periplasm), no gene assigned.
- 2-Acyl-sn-glycero-3-phosphoglycerol (n-C18:0) [periplasm] => 2-Acyl-sn-glycero-3-phosphoglycerol (n-C18:0) [cytosol]. 2-Acyl-sn-glycero-3-phosphoglycerol (n-C18:0) transporter via facilitated diffusion (periplasm), no gene assigned.
- 2-Acyl-sn-glycero-3-phosphoglycerol (n-C18:1) [periplasm] => 2-Acyl-sn-glycero-3-phosphoglycerol (n-C18:1) [cytosol]. 2-Acyl-sn-glycero-3-phosphoglycerol (n-C18:1) transporter via facilitated diffusion (periplasm), no gene assigned.
- H+ [periplasm] + 3-Oxoadipate [periplasm] <=> H+ [cytosol] + 3-Oxoadipate [cytosol]. 3OXOADPt LPAREN pp RPAREN, encoded by WP_023927673.1.
- Acetate [periplasm] + H+ [periplasm] <=> Acetate [cytosol] + H+ [cytosol]. Acetate reversible transport via proton symport (periplasm), encoded by WP_023927009.1.
- Acetate [periplasm] + Sodium [periplasm] <=> Acetate [cytosol] + Sodium [cytosol]. Na+/Acetate symport (periplasm), encoded by WP_023928678.1.
- 2-Oxoglutarate [periplasm] + H+ [periplasm] <=> 2-Oxoglutarate [cytosol] + H+ [cytosol]. 2-oxoglutarate reversible transport via symport (periplasm), encoded by WP_023926799.1 or WP_023927673.1.
- L-Asparagine [periplasm] + H+ [periplasm] <=> L-Asparagine [cytosol] + H+ [cytosol]. L-asparagine reversible transport via proton symport (periplasm), no gene assigned.
- L-Aspartate [periplasm] + 2 H+ [periplasm] => L-Aspartate [cytosol] + 2 H+ [cytosol]. Aspartate transport via proton symport (2 H) (periplasm), encoded by WP_023927009.1.
- H+ [periplasm] + Benzoate [periplasm] => H+ [cytosol] + Benzoate [cytosol]. Benzoate transport in via proton symport (periplasm), encoded by WP_023927009.1.
- Citrate [periplasm] + H+ [periplasm] => Citrate [cytosol] + H+ [cytosol]. CITt kt, encoded by WP_023926799.1.
- CO2 [periplasm] <=> CO2 [cytosol]. CO2 transporter via diffusion (periplasm), spontaneous (no gene).
- P-Cresol [cytosol] + H+ [periplasm] => H+ [cytosol] + P-Cresol [periplasm]. P-cresol transport out via proton antiport (periplasm), no gene assigned.
- L-Carnitine [periplasm] + H+ [periplasm] <=> L-Carnitine [cytosol] + H+ [cytosol]. L-carnitine outward transport (H+ antiport), encoded by WP_023926799.1.
- ATP [cytosol] + H2O [cytosol] + Crotonobetaine [periplasm] => ADP [cytosol] + Crotonobetaine [cytosol] + H+ [cytosol] + Phosphate [cytosol]. Crotonobetaine transport via ABC system (periplasm), no gene assigned.
- Crotonobetaine [periplasm] + H+ [periplasm] <=> Crotonobetaine [cytosol] + H+ [cytosol]. Cronobetaine outward transport (H+ antiport), encoded by WP_023926799.1.
- D-Alanine [periplasm] + H+ [periplasm] => D-Alanine [cytosol] + H+ [cytosol]. D-alanine transport in via proton symport (periplasm), no gene assigned.
- Ethanol [periplasm] <=> Ethanol [cytosol]. Ethanol reversible transport via diffusion (periplasm), spontaneous (no gene).
- Fumarate [periplasm] + 2 H+ [periplasm] => Fumarate [cytosol] + 2 H+ [cytosol]. Fumarate transport via proton symport (2 H) (periplasm), encoded by WP_023927009.1.
- L-Glutamate [periplasm] + Sodium [periplasm] => L-Glutamate [cytosol] + Sodium [cytosol]. Na+/glutamate symport (periplasm), encoded by WP_023927436.1.
- D-Glyceraldehyde [periplasm] <=> D-Glyceraldehyde [cytosol]. Glyceraldehyde facilitated diffusion (periplasm), no gene assigned.
- Glycine betaine [periplasm] + H+ [periplasm] => Glycine betaine [cytosol] + H+ [cytosol]. Glycine betaine transport via proton symport (periplasm), encoded by WP_023926799.1.
- Phosphate [cytosol] + Glycerol 3-phosphate [periplasm] => Glycerol 3-phosphate [cytosol] + Phosphate [periplasm]. Glycerol-3-phosphate : phosphate antiporter (periplasm), no gene assigned.
- Glycolate [periplasm] + Sodium [periplasm] => Glycolate [cytosol] + Sodium [cytosol]. Glycolate transport via sodium symport (periplasm), encoded by WP_023928678.1.
- Glycerol [cytosol] <=> Glycerol [periplasm]. Glycerol transport via channel (periplasm), spontaneous (no gene).
- H2O [periplasm] <=> H2O [cytosol]. H2O transport via diffusion (periplasm), spontaneous (no gene).
- H+ [periplasm] + Isocitrate [periplasm] <=> H+ [cytosol] + Isocitrate [cytosol]. ICITt kt, encoded by WP_023926799.1.
- H+ [cytosol] + Indole [cytosol] => H+ [periplasm] + Indole [periplasm]. Indole transport via proton symport, irreversible (periplasm), encoded by WP_023928219.1 or (WP_023928219.1 and WP_023928220.1).
- ATP [cytosol] + H2O [cytosol] + KDO(2)-lipid IV(A) [cytosol] => ADP [cytosol] + H+ [cytosol] + Phosphate [cytosol] + KDO(2)-lipid IV(A) [periplasm]. KDO(2)-lipid IV A transport via ABC system (periplasm), encoded by WP_023927689.1.
- 2 H+ [periplasm] + L-Malate [periplasm] => 2 H+ [cytosol] + L-Malate [cytosol]. Malate transport via proton symport (2 H) (periplasm), encoded by WP_023927009.1.
- Methanol [periplasm] <=> Methanol [cytosol]. Methanol reversible transport via diffusion (periplasm), spontaneous (no gene).
- 2 H+ [periplasm] + Oxaloacetate [periplasm] => 2 H+ [cytosol] + Oxaloacetate [cytosol]. Oxaloacetate transport via proton symport 2 H  periplasm, encoded by WP_023927009.1.
- 2 H+ [periplasm] + Orotate [periplasm] => 2 H+ [cytosol] + Orotate [cytosol]. Orotate transport via proton symport (2 H) (periplasm), encoded by WP_023927009.1.
- Formate [cytosol] + Oxalate [periplasm] <=> Oxalate [cytosol] + Formate [periplasm]. Oxalate:Formate antiporter (periplasm), no gene assigned.
- ATP [cytosol] + H2O [cytosol] + 1,2-didodecanoyl-sn-glycerol 3-phosphate [cytosol] => ADP [cytosol] + H+ [cytosol] + Phosphate [cytosol] + 1,2-didodecanoyl-sn-glycerol 3-phosphate [periplasm]. Phosphatidate transport via ABC system (n-C12:0, periplasm), encoded by WP_023927689.1 or WP_023928747.1.
- ATP [cytosol] + H2O [cytosol] + 1,2-ditetradecanoyl-sn-glycerol 3-phosphate [cytosol] => ADP [cytosol] + H+ [cytosol] + Phosphate [cytosol] + 1,2-ditetradecanoyl-sn-glycerol 3-phosphate [periplasm]. Phosphatidate transport via ABC system (n-C14:0, periplasm), encoded by WP_023927689.1 or WP_023928747.1.
- ATP [cytosol] + H2O [cytosol] + 1,2-ditetradec-7-enoyl-sn-glycerol 3-phosphate [cytosol] => ADP [cytosol] + H+ [cytosol] + Phosphate [cytosol] + 1,2-ditetradec-7-enoyl-sn-glycerol 3-phosphate [periplasm]. Phosphatidate transport via ABC system (n-C14:1, periplasm), encoded by WP_023927689.1 or WP_023928747.1.
- ATP [cytosol] + H2O [cytosol] + 1,2-dihexadecanoyl-sn-glycerol 3-phosphate [cytosol] => ADP [cytosol] + H+ [cytosol] + Phosphate [cytosol] + 1,2-dihexadecanoyl-sn-glycerol 3-phosphate [periplasm]. Phosphatidate transport via ABC system (n-C16:0, periplasm), encoded by WP_023927689.1 or WP_023928747.1.
- ATP [cytosol] + H2O [cytosol] + 1,2-dihexadec-9-enoyl-sn-glycerol 3-phosphate [cytosol] => ADP [cytosol] + H+ [cytosol] + Phosphate [cytosol] + 1,2-dihexadec-9-enoyl-sn-glycerol 3-phosphate [periplasm]. Phosphatidate transport via ABC system (n-C16:1, periplasm), encoded by WP_023927689.1 or WP_023928747.1.
- ATP [cytosol] + H2O [cytosol] + 1,2-dioctadecanoyl-sn-glycerol 3-phosphate [cytosol] => ADP [cytosol] + H+ [cytosol] + Phosphate [cytosol] + 1,2-dioctadecanoyl-sn-glycerol 3-phosphate [periplasm]. Phosphatidate transport via ABC system (n-C18:0, periplasm), encoded by WP_023927689.1 or WP_023928747.1.
- ATP [cytosol] + H2O [cytosol] + 1,2-dioctadec-11-enoyl-sn-glycerol 3-phosphate [cytosol] => ADP [cytosol] + H+ [cytosol] + Phosphate [cytosol] + 1,2-dioctadec-11-enoyl-sn-glycerol 3-phosphate [periplasm]. Phosphatidate transport via ABC system (n-C18:1, periplasm), encoded by WP_023927689.1 or WP_023928747.1.
- Sodium [periplasm] + Phenylacetic acid [periplasm] <=> Sodium [cytosol] + Phenylacetic acid [cytosol]. Phenylacetic acid transport via sodium symport MSF, encoded by WP_023928678.1.
- ATP [cytosol] + H2O [cytosol] + Phosphatidylethanolamine (didodecanoyl, n-C12:0) [cytosol] => ADP [cytosol] + H+ [cytosol] + Phosphate [cytosol] + Phosphatidylethanolamine (didodecanoyl, n-C12:0) [periplasm]. Phosphatidylethanolamine transport via ABC system (n-C12:0, periplasm), encoded by WP_023927689.1 or WP_023927873.1 or WP_023928747.1.
- ATP [cytosol] + H2O [cytosol] + Phosphatidylethanolamine (ditetradecanoyl, n-C14:0) [cytosol] => ADP [cytosol] + H+ [cytosol] + Phosphate [cytosol] + Phosphatidylethanolamine (ditetradecanoyl, n-C14:0) [periplasm]. Phosphatidylethanolamine transport via ABC system (n-C14:0, periplasm), encoded by WP_023927689.1 or WP_023928747.1.
- ATP [cytosol] + H2O [cytosol] + Phosphatidylethanolamine (dihexadecanoyl, n-C16:0) [cytosol] => ADP [cytosol] + H+ [cytosol] + Phosphate [cytosol] + Phosphatidylethanolamine (dihexadecanoyl, n-C16:0) [periplasm]. Phosphatidylethanolamine transport via ABC system (n-C16:0, periplasm), encoded by WP_023927689.1 or WP_023927873.1 or WP_023928747.1.
- ATP [cytosol] + H2O [cytosol] + Phosphatidylethanolamine (dioctadecanoyl, n-C18:0) [cytosol] => ADP [cytosol] + H+ [cytosol] + Phosphate [cytosol] + Phosphatidylethanolamine (dioctadecanoyl, n-C18:0) [periplasm]. Phosphatidylethanolamine transport via ABC system (n-C18:0, periplasm), encoded by WP_023927689.1 or WP_023927873.1 or WP_023928747.1.
- ATP [cytosol] + H2O [cytosol] + Phosphatidylethanolamine (dioctadec-11-enoyl, n-C18:1) [cytosol] => ADP [cytosol] + H+ [cytosol] + Phosphate [cytosol] + Phosphatidylethanolamine (dioctadec-11-enoyl, n-C18:1) [periplasm]. Phosphatidylethanolamine transport via ABC system (n-C18:1, periplasm), encoded by WP_023927689.1 or WP_023927873.1 or WP_023928747.1.
- ATP [cytosol] + H2O [cytosol] + Phosphatidylglycerol (didodecanoyl, n-C12:0) [cytosol] => ADP [cytosol] + H+ [cytosol] + Phosphate [cytosol] + Phosphatidylglycerol (didodecanoyl, n-C12:0) [periplasm]. Phosphatidylglycerol transport via ABC system (n-C12:0, periplasm), encoded by WP_023927689.1 or WP_023928747.1.
- ATP [cytosol] + H2O [cytosol] + Phosphatidylglycerol (ditetradecanoyl, n-C14:0) [cytosol] => ADP [cytosol] + H+ [cytosol] + Phosphate [cytosol] + Phosphatidylglycerol (ditetradecanoyl, n-C14:0) [periplasm]. Phosphatidylglycerol transport via ABC system (n-C14:0, periplasm), encoded by WP_023927689.1 or WP_023928747.1.
- ATP [cytosol] + H2O [cytosol] + Phosphatidylglycerol (ditetradec-7-enoyl, n-C14:1) [cytosol] => ADP [cytosol] + H+ [cytosol] + Phosphate [cytosol] + Phosphatidylglycerol (ditetradec-7-enoyl, n-C14:1) [periplasm]. Phosphatidylglycerol transport via ABC system (n-C14:1, periplasm), encoded by WP_023927689.1 or WP_023928747.1.
- ATP [cytosol] + H2O [cytosol] + Phosphatidylglycerol (dihexadecanoyl, n-C16:0) [cytosol] => ADP [cytosol] + H+ [cytosol] + Phosphate [cytosol] + Phosphatidylglycerol (dihexadecanoyl, n-C16:0) [periplasm]. Phosphatidylglycerol transport via ABC system (n-C16:0, periplasm), encoded by WP_023927689.1 or WP_023928747.1.
- ATP [cytosol] + H2O [cytosol] + Phosphatidylglycerol (dihexadec-9-enoyl, n-C16:1) [cytosol] => ADP [cytosol] + H+ [cytosol] + Phosphate [cytosol] + Phosphatidylglycerol (dihexadec-9-enoyl, n-C16:1) [periplasm]. Phosphatidylglycerol transport via ABC system (n-C16:1, periplasm), encoded by WP_023927689.1 or WP_023928747.1.
- ATP [cytosol] + H2O [cytosol] + Phosphatidylglycerol (dioctadecanoyl, n-C18:0) [cytosol] => ADP [cytosol] + H+ [cytosol] + Phosphate [cytosol] + Phosphatidylglycerol (dioctadecanoyl, n-C18:0) [periplasm]. Phosphatidylglycerol transport via ABC system (n-C18:0, periplasm), encoded by WP_023927689.1 or WP_023928747.1.
- ATP [cytosol] + H2O [cytosol] + Phosphatidylglycerol (dioctadec-11-enoyl, n-C18:1) [cytosol] => ADP [cytosol] + H+ [cytosol] + Phosphate [cytosol] + Phosphatidylglycerol (dioctadec-11-enoyl, n-C18:1) [periplasm]. Phosphatidylglycerol transport via ABC system (n-C18:1, periplasm), encoded by WP_023927689.1 or WP_023928747.1.
- ATP [cytosol] + H2O [cytosol] + Protoheme [cytosol] => ADP [cytosol] + H+ [cytosol] + Phosphate [cytosol] + Protoheme [periplasm]. Protoheme transport via ABC system (periplasm) (EC 3.6.3.41), encoded by WP_023927015.1 and WP_023927118.1 and WP_023927119.1.
- Sodium [periplasm] + Propionate (n-C3:0) [periplasm] => Sodium [cytosol] + Propionate (n-C3:0) [cytosol]. Na+/Propionate symporter (periplasm), no gene assigned.
- H+ [periplasm] + L-Proline [periplasm] <=> H+ [cytosol] + L-Proline [cytosol]. L-proline reversible transport via proton symport (periplasm), encoded by WP_023926799.1.
- ATP [cytosol] + H2O [cytosol] + Putrescine [periplasm] => ADP [cytosol] + H+ [cytosol] + Phosphate [cytosol] + Putrescine [cytosol]. Putrescine transport via ABC system (periplasm) (EC 3.6.3.31), encoded by WP_023927108.1.
- ATP [cytosol] + H2O [cytosol] + D-Ribose [periplasm] => ADP [cytosol] + H+ [cytosol] + Phosphate [cytosol] + D-Ribose [cytosol]. D-ribose transport via ABC system (periplasm) (EC 3.6.3.17), encoded by WP_023927873.1.
- Spermidine [cytosol] + H+ [periplasm] => H+ [cytosol] + Spermidine [periplasm]. Spermidine transport out via proton antiport (periplasm), encoded by WP_023928297.1 and WP_023928298.1.
- ATP [cytosol] + H2O [cytosol] + Taurine [periplasm] => ADP [cytosol] + H+ [cytosol] + Phosphate [cytosol] + Taurine [cytosol]. Taurine transport via ABC system (periplasm) (EC 3.6.3.36), no gene assigned.
- H+ [periplasm] + 4-Hydroxybenzoate [periplasm] <=> 4-Hydroxybenzoate [cytosol] + H+ [cytosol]. UHBZ1t LPAREN pp RPAREN, no gene assigned.
- L-Arabinose [periplasm] + H+ [periplasm] <=> L-Arabinose [cytosol] + H+ [cytosol]. L-arabinose transport via proton symport (periplasm), no gene assigned.
- L-Arabinose [cytosol] + H+ [periplasm] => H+ [cytosol] + L-Arabinose [periplasm]. L-arabinose transport via proton antiport (periplasm), encoded by WP_034560590.1.
- Succinate [cytosol] + Citrate [periplasm] => Citrate [cytosol] + Succinate [periplasm]. Citrate transport via succinate antiport (periplasm), encoded by WP_051397589.1.
- 2 H+ [periplasm] + Succinate [periplasm] => 2 H+ [cytosol] + Succinate [cytosol]. Succinate transport via proton symport (2 H) (periplasm), encoded by WP_023927009.1.
- Succinate [cytosol] + L-tartrate [periplasm] <=> L-tartrate [cytosol] + Succinate [periplasm]. Tartrate/succinate antiporter (periplasm), encoded by WP_051397589.1.
- D-Carnitine [periplasm] + H+ [periplasm] <=> D-Carnitine [cytosol] + H+ [cytosol]. D-carnitine outward transport (H+ antiport), encoded by WP_023926799.1.
- D-Carnitine [cytosol] + L-Carnitine [periplasm] => L-Carnitine [cytosol] + D-Carnitine [periplasm]. L-carnitine/D-carnitine antiporter (periplasm), no gene assigned.
- H+ [periplasm] + D Arabinose [periplasm] => H+ [cytosol] + D Arabinose [cytosol]. D-arabinose transport via proton symport (periplasm), no gene assigned.
- H+ [periplasm] + D Arabinose [cytosol] => H+ [cytosol] + D Arabinose [periplasm]. D-arabinose transport via proton antiport (periplasm), encoded by WP_034560590.1.
- Lactose [cytosol] + H+ [periplasm] => H+ [cytosol] + Lactose [periplasm]. Lactose transport via proton aniport (periplasm), encoded by WP_034560590.1.
- H+ [periplasm] + Lactose [periplasm] <=> H+ [cytosol] + Lactose [cytosol]. Lactose transport via proton symport (periplasm), no gene assigned.
- H+ [periplasm] + Melibiose [periplasm] => H+ [cytosol] + Melibiose [cytosol]. Melibiose transport in via symport (periplasm), no gene assigned.
- Melibiose [cytosol] + H+ [periplasm] => H+ [cytosol] + Melibiose [periplasm]. Melibiose transport in via antiport (periplasm), encoded by WP_034560590.1.
- L-Threonine [cytosol] + H+ [periplasm] => H+ [cytosol] + L-Threonine [periplasm]. L-threonine efflux transport via proton antiport (periplasm), encoded by WP_023926915.1.
- H+ [periplasm] + L-Threonine [periplasm] <=> H+ [cytosol] + L-Threonine [cytosol]. L-threonine reversible transport via proton symport (periplasm), no gene assigned.

Genes: WP_023927673.1, WP_023927009.1, WP_023928678.1, WP_023926799.1, WP_034560590.1, WP_051397589.1, WP_023927436.1, WP_023928219.1, WP_023928220.1, WP_023927689.1, WP_023928747.1, WP_023927873.1, WP_023927015.1, WP_023927118.1, WP_023927119.1, WP_023927108.1, WP_023928297.1, WP_023928298.1, WP_023926915.1